ModelinRefCondition_dtmp (SystemsBioinformatics/cbmpy): Histidine metabolism
Organism: an organism or community that the file does not name
10 reactions.
The model file names no subsystems; reactions are grouped by the subsystem or pathway that their identifiers have in BiGG, VMH, KEGG or MetaCyc, so a group may be only a fragment of its pathway.

- NAD+ + H2O + Imidazole-4-acetaldehyde → 2 H+ + NADH + Imidazole-4-acetate in the cytosol. Imidazole acetaldeyde dehydrogenase (EC 1.2.1.3), no gene assigned.
- ATP + alpha-D-Ribose 5-phosphate ⇌ H+ + AMP + 5-Phospho-alpha-D-ribose 1-diphosphate in the cytosol. phosphoribosylpyrophosphate synthetase (EC 2.7.6.1), no gene assigned.
- ATP + 5-Phospho-alpha-D-ribose 1-diphosphate → Diphosphate + 1-(5-Phosphoribosyl)-ATP in the cytosol. ATP phosphoribosyltransferase (EC 2.4.2.17), no gene assigned.
- H2O + 1-(5-Phosphoribosyl)-ATP → H+ + Diphosphate + 1-(5-Phosphoribosyl)-AMP in the cytosol. phosphoribosyl-ATP pyrophosphatase (EC 3.6.1.31), no gene assigned.
- H2O + 1-(5-Phosphoribosyl)-AMP → 1-(5-Phosphoribosyl)-5-[(5-phosphoribosylamino)methylideneamino]imidazole-4-carboxamide in the cytosol. phosphoribosyl-AMP cyclohydrolase (EC 3.5.4.19), no gene assigned.
- L-Glutamine + 5-[(5-phospho-1-deoxyribulos-1-ylamino)methylideneamino]-1-(5-phosphoribosyl)imidazole-4-carboxamide → H+ + L-Glutamate + 5-Amino-1-(5-Phospho-D-ribosyl)imidazole-4-carboxamide + D-erythro-1-(Imidazol-4-yl)glycerol 3-phosphate in the cytosol. Imidazole-glycerol-3-phosphate synthase (EC 2.4.2.-, 4.1.3.-, 4.3.2.), no gene assigned.
- D-erythro-1-(Imidazol-4-yl)glycerol 3-phosphate → H2O + 3-(Imidazol-4-yl)-2-oxopropyl phosphate in the cytosol. imidazoleglycerol-phosphate dehydratase (EC 4.2.1.19), no gene assigned.
- L-Glutamate + 3-(Imidazol-4-yl)-2-oxopropyl phosphate → 2-Oxoglutarate + L-Histidinol phosphate in the cytosol. histidinol-phosphate transaminase (EC 2.6.1.9), no gene assigned.
- H2O + L-Histidinol phosphate → Phosphate + L-Histidinol in the cytosol. histidinol-phosphatase (EC 3.1.3.15), no gene assigned.
- 2 NAD+ + H2O + L-Histidinol → 3 H+ + 2 NADH + L-Histidine in the cytosol. histidinol dehydrogenase (EC 1.1.1.23), no gene assigned.